Ascorbate and aldarate metabolism in Enterococcus faecalis T11
Subsystem of AGORA2 Enterococcus faecalis T11, a genome-scale metabolic model of Enterococcus faecalis T11, version 2.01. It holds 4 reactions and 6 genes.

1. L-ascorbate 6-phosphate lactonase, EC 3.1.1.-
   L-ascorbate-6-phosphate + H2O → 3-keto-L-gulonate-6-phosphate + H+  (cytosol)
   Genes: EFMG_RS09805

2. galactarate dehydratase, EC 4.2.1.42
   D-Galactarate → 5-Dehydro-4-deoxy-D-glucarate + H2O  (cytosol)
   Genes: EFMG_RS13775 or WP_002359895.1 or WP_002378507.1 or EFMG_RS13860

3. glucarate dehydratase, EC 4.2.1.40
   D-glucarate(2-) → 5-Dehydro-4-deoxy-D-glucarate + H2O  (cytosol)
   Genes: WP_002372117.1

4. D-glucarate hydro-lyase, EC 4.2.1.40
   D-glucarate(2-) → 2-Dehydro-3-deoxy-D-glucarate + H2O  (cytosol)
   Genes: WP_002372117.1

Genes: EFMG_RS09805, EFMG_RS13775, WP_002359895.1, WP_002378507.1, EFMG_RS13860, WP_002372117.1